AGORA2 Streptococcus pneumoniae SPN1041: Methionine and cysteine metabolism
Organism: Streptococcus pneumoniae SPN1041
20 reactions and 22 genes.

reaction | equation | compartment | EC | gene rule | PMID
Methyltransferase | 5 Methyltetrahydropteroyltri L glutamate + S-Adenosyl-L-homocysteine + proton <-> S-Adenosyl-L-methionine + Tetrahydropteroyltri L glutamate | cytosol | 2.1.1.- | SPN1041_RS06935 | -
S-adenosylhomocysteine nucleosidase reversible | S-Adenosyl-L-homocysteine + Water <-> Adenine + S-Ribosyl-L-homocysteine | cytosol | 3.2.2.9 | SPN1041_RS07980 and SPN1041_RS07980 | -
S-ribosylhomocysteine cleavage enzyme | S-Ribosyl-L-homocysteine -> 4,5-dihydroxy-2,3-pentanedione + L-homocysteine | cytosol | 4.4.1.21 | SPN1041_RS00975 | -
O-Acetyl-L-homoserine acetate-lyase | O-Acetyl-L-homoserine + Reduced thioredoxin + thiosulfate(2-) <-> Acetate + proton + L-homocysteine + Sulfite + Oxidized thioredoxin | cytosol | 2.5.1.49 | SPN1041_RS12510 or SPN1041_RS11600 | -
cysteine synthase (Thiosulfate) | O-Acetyl-L-serine + Reduced thioredoxin + thiosulfate(2-) <-> Acetate + L-cysteine + proton + Sulfite + Oxidized thioredoxin | cytosol | 2.5.1.47 | SPN1041_RS06290 | -
Cysteine Desulfhydrase | L-cysteine + Water -> Hydrogen sulfide + Ammonium + Pyruvate | cytosol | 4.4.1.1 | SPN1041_RS01815 | -
O-acetylhomoserine (thiol)-lyase | O-Acetyl-L-homoserine + Hydrogen sulfide -> Acetate + proton + L-homocysteine | cytosol | 2.5.1.49 | 869310.3.778.peg or 869310.3.779.peg | -
Cystathionine Beta-Synthase | L-homocysteine + L-serine -> L-cystathionine + Water | cytosol | 4.2.1.22 | 869310.3.1258_5.peg | -
cystathionine b-lyase | L-cystathionine + Water -> L-homocysteine + Ammonium + Pyruvate | cytosol | 4.4.1.8 | 869310.3.364_18.peg | -
5 methyltetrahydropteroyltriglutamate homocysteine S methyltransferase | 5 Methyltetrahydropteroyltri L glutamate + L-homocysteine -> L-methionine + Tetrahydropteroyltri L glutamate | cytosol | 2.1.1.14 | 869310.3.1391_18.peg | -
Methionine Adenosyltransferase | ATP + Water + L-methionine -> S-Adenosyl-L-methionine + hydrogenphosphate + Diphosphate | cytosol | 2.5.1.6 | SPN1041_RS01440 | -
L-methionine-S-oxide reductase, reversible | L-Methionine Sulfoxide + Reduced thioredoxin <-> Water + L-methionine + Oxidized thioredoxin | cytosol | 1.8.4.13, 1.8.4.14 | SPN1041_RS02730 or SPN1041_RS01885 | -
O-succinylhomoserine lyase reversible | L-cysteine + O-Succinyl-L-homoserine <-> L-cystathionine + proton + Succinate | cytosol | 4.2.99.9 | SPN1041_RS10855 | -
cysteine synthase | O-Acetyl-L-serine + Hydrogen sulfide -> Acetate + L-cysteine + proton | cytosol | 2.5.1.47 | 869310.3.1258_5.peg | -
O-Acetyl-L-homoserine succinate-lyase (adding cysteine) | O-Acetyl-L-homoserine + L-cysteine -> Acetate + L-cystathionine + proton | cytosol | 2.5.1.48 | 869310.3.2152.peg | -
O-succinylhomoserine lyase (H2S), irreversible | Hydrogen sulfide + O-Succinyl-L-homoserine -> proton + L-homocysteine + Succinate | cytosol | 4.2.99.9 | SPN1041_RS12510 or SPN1041_RS11600 | -
homoserine O-succinyltransferase | L-homoserine + Succinyl-CoA -> Coenzyme A + O-Succinyl-L-homoserine | cytosol | 2.3.1.46 | 869310.3.1294.peg | -
O-succinylhomoserine lyase (elimination) | Water + O-Succinyl-L-homoserine -> 2-Oxobutanoate + proton + Ammonium + Succinate | cytosol | - | SPN1041_RS10855 | -
Serine acetyltransferase (EC 2.3.1.30) | Acetyl-CoA + L-serine -> O-Acetyl-L-serine + Coenzyme A | cytosol | 2.3.1.30 | 869310.3.1388_1.peg or 869310.3.1906_3.peg | -
L-Serine Ammonia-Lyase Ec:4.3.1.17 | L-serine -> Ammonium + Pyruvate | cytosol | 4.3.1.17 | SPN1041_RS10455 and SPN1041_RS10460 | -